Bradyrhizobium_japonicum_USDA_110_SEED_model (yw595/SEED): Thiamin biosynthesis
Organism: Bradyrhizobium diazoefficiens USDA 110
7 reactions and 6 genes.

- Glycine -> 3 H+ + Iminoglycine in the cytosol. glycine oxidase (EC 1.4.3.19), encoded by peg.6655.
- H2O + AIR <-> 0.5 O2 + Phosphate + 2 H+ + Glycolaldehyde + Toxopyrimidine in the cytosol. 4-amino-5-hydroxymethyl-2-methylpyrimidine synthetase, encoded by peg.6659.
- ATP + Toxopyrimidine <-> ADP + 4-Amino-5-phosphomethyl-2-methylpyrimidine in the cytosol. ATP:4-amino-5-hydroxymethyl-2-methylpyrimidine 5-phosphotransferase (EC 2.7.1.49), encoded by peg.5905.
- ATP + 4-Amino-5-phosphomethyl-2-methylpyrimidine <-> ADP + 4-Amino-2-methyl-5-diphosphomethylpyrimidine in the cytosol. ATP:4-amino-2-methyl-5-phosphomethylpyrimidine phosphotransferase (EC 2.7.4.7), encoded by peg.5905.
- H+ + 4-Methyl-5--2-phosphoethyl-thiazole + 4-Amino-2-methyl-5-diphosphomethylpyrimidine <-> PPi + Thiamine phosphate in the cytosol. 2-Methyl-4-amino-5-hydroxymethylpyrimidine-diphosphate:4-methyl-5- (EC 2.5.1.3), encoded by peg.6658.
- ATP + Thiamine phosphate <-> ADP + TPP in the cytosol. ATP:thiamin-phosphate phosphotransferase (EC 2.7.4.16), encoded by peg.5027.
- H2O + Thiamin <-> H+ + Toxopyrimidine + 4-Methyl-5--2-hydroxyethyl-thiazole in the cytosol. Thiamin hydrolase (EC 3.5.99.2), encoded by peg.7388.